Pathway: Degradation of aromatic compounds - Pseudomonas monteilii SB3078
KEGG pathway pmon01220
Organism: Pseudomonas monteilii SB3078 (Prokaryotes > Bacteria > other Gammaproteobacteria > Pseudomonas)
Derived from the reference map by orthology, which does not show that the pathway is active here.
Class: Pathway map

[Benzoate degradation, benzoate => catechol / methylbenzoate => methylcatechol (module M00551, complete in this genome)]
1. Benzoate => (1R,6S)-1,6-Dihydroxycyclohexa-2,4-diene-1-carboxylate. Benzoate + NADH + H+ + Oxygen <=> (1R,6S)-1,6-Dihydroxycyclohexa-2,4-diene-1-carboxylate + NAD+ (R05621, EC 1.14.12.10). Catalysed by benzoate/toluate 1,2-dioxygenase subunit alpha: X969_13175; benzoate/toluate 1,2-dioxygenase subunit beta: X969_13170; benzoate/toluate 1,2-dioxygenase reductase component: X969_13165.
2. (1R,6S)-1,6-Dihydroxycyclohexa-2,4-diene-1-carboxylate => Catechol. (1R,6S)-1,6-Dihydroxycyclohexa-2,4-diene-1-carboxylate + NAD+ <=> Catechol + NADH + CO2 + H+ (R00813, EC 1.3.1.25). Catalysed by dihydroxycyclohexadiene carboxylate dehydrogenase: benD (X969_13160).
3. New starting compound: Toluate => cis-1,2-Dihydroxy-4-methylcyclohexa-3,5-diene-1-carboxylate. Toluate + Oxygen + NADH + H+ <=> cis-1,2-Dihydroxy-4-methylcyclohexa-3,5-diene-1-carboxylate + NAD+ (R05290, EC 1.14.12.-). Catalysed by benzoate/toluate 1,2-dioxygenase subunit alpha: X969_13175; benzoate/toluate 1,2-dioxygenase subunit beta: X969_13170; benzoate/toluate 1,2-dioxygenase reductase component: X969_13165.
4. cis-1,2-Dihydroxy-4-methylcyclohexa-3,5-diene-1-carboxylate => 4-Methylcatechol. cis-1,2-Dihydroxy-4-methylcyclohexa-3,5-diene-1-carboxylate + NAD+ <=> 4-Methylcatechol + CO2 + NADH + H+ (R05292, EC 1.3.1.67). Catalysed by dihydroxycyclohexadiene carboxylate dehydrogenase: benD.
5. New starting compound: o-Toluate => 1,2-Dihydroxy-6-methylcyclohexa-3,5-dienecarboxylate. o-Toluate + Oxygen + NADH + H+ <=> 1,2-Dihydroxy-6-methylcyclohexa-3,5-dienecarboxylate + NAD+ (R05428, EC 1.14.12.-). Catalysed by benzoate/toluate 1,2-dioxygenase subunit alpha: X969_13175; benzoate/toluate 1,2-dioxygenase subunit beta: X969_13170; benzoate/toluate 1,2-dioxygenase reductase component: X969_13165.
6. 1,2-Dihydroxy-6-methylcyclohexa-3,5-dienecarboxylate => 2,3-Dihydroxytoluene. 1,2-Dihydroxy-6-methylcyclohexa-3,5-dienecarboxylate + NAD+ <=> 2,3-Dihydroxytoluene + NADH + CO2 + H+ (R05314, EC 1.3.1.68). Catalysed by dihydroxycyclohexadiene carboxylate dehydrogenase: benD.
7. New starting compound: m-Methylbenzoate => 1,6-Dihydroxy-5-methylcyclohexa-2,4-dienecarboxylate. m-Methylbenzoate + NADH + Oxygen + H+ <=> 1,6-Dihydroxy-5-methylcyclohexa-2,4-dienecarboxylate + NAD+ (R05665, EC 1.14.12.-). Catalysed by benzoate/toluate 1,2-dioxygenase subunit alpha: X969_13175; benzoate/toluate 1,2-dioxygenase subunit beta: X969_13170; benzoate/toluate 1,2-dioxygenase reductase component: X969_13165.
8. 1,6-Dihydroxy-5-methylcyclohexa-2,4-dienecarboxylate => 2,3-Dihydroxytoluene. 1,6-Dihydroxy-5-methylcyclohexa-2,4-dienecarboxylate + NAD+ <=> 2,3-Dihydroxytoluene + CO2 + NADH + H+ (R05309, EC 1.3.1.-). Catalysed by dihydroxycyclohexadiene carboxylate dehydrogenase: benD.

[Cumate degradation, p-cumate => 2-oxopent-4-enoate + 2-methylpropanoate (module M00539, complete in this genome)]
1. p-Cumate => cis-2,3-Dihydroxy-2,3-dihydro-p-cumate. p-Cumate + Oxygen + NADH + H+ <=> cis-2,3-Dihydroxy-2,3-dihydro-p-cumate + NAD+ (R05247, EC 1.14.12.25). Catalysed by p-cumate 2,3-dioxygenase subunit alpha: X969_10845; p-cumate 2,3-dioxygenase subunit beta: X969_10850; p-cumate 2,3-dioxygenase ferredoxin component: X969_10865; p-cumate 2,3-dioxygenase ferredoxin reductase component: X969_10840.
2. cis-2,3-Dihydroxy-2,3-dihydro-p-cumate => 2,3-Dihydroxy-p-cumate. cis-2,3-Dihydroxy-2,3-dihydro-p-cumate + NAD+ <=> 2,3-Dihydroxy-p-cumate + NADH + H+ (R05240, EC 1.3.1.58). Catalysed by 2,3-dihydroxy-2,3-dihydro-p-cumate dehydrogenase: X969_10860.
3. 2,3-Dihydroxy-p-cumate => 2-Hydroxy-3-carboxy-6-oxo-7-methylocta-2,4-dienoate. 2,3-Dihydroxy-p-cumate + Oxygen <=> 2-Hydroxy-3-carboxy-6-oxo-7-methylocta-2,4-dienoate (R05248, EC 1.13.11.-). Catalysed by 2,3-dihydroxy-p-cumate/2,3-dihydroxybenzoate 3,4-dioxygenase: X969_10855.
4. 2-Hydroxy-3-carboxy-6-oxo-7-methylocta-2,4-dienoate => 2-Hydroxy-6-oxo-7-methylocta-2,4-dienoate. 2-Hydroxy-3-carboxy-6-oxo-7-methylocta-2,4-dienoate <=> 2-Hydroxy-6-oxo-7-methylocta-2,4-dienoate + CO2 (R05377, EC 4.1.1.-). Catalysed by HCOMODA/2-hydroxy-3-carboxy-muconic semialdehyde decarboxylase: X969_10870.
5. 2-Hydroxy-6-oxo-7-methylocta-2,4-dienoate => 2-Hydroxy-2,4-pentadienoate + 2-Methylpropanoate. 2-Hydroxy-6-oxo-7-methylocta-2,4-dienoate + H2O <=> 2-Methylpropanoate + 2-Hydroxy-2,4-pentadienoate (R05364, EC 3.7.1.-). Catalysed by HOMODA hydrolase: X969_10880.

[Benzene/toluene degradation, benzene => catechol / toluene => 3-methylcatechol (module M00547, complete in this genome)]
1. Benzene => cis-1,2-Dihydrobenzene-1,2-diol. Benzene + Oxygen + NADH + H+ <=> cis-1,2-Dihydrobenzene-1,2-diol + NAD+ (R03543, EC 1.14.12.3). Catalysed by benzene/toluene/chlorobenzene dioxygenase subunit alpha: X969_10930; benzene/toluene/chlorobenzene dioxygenase subunit beta: X969_10935; benzene/toluene/chlorobenzene dioxygenase ferredoxin component: X969_10940; benzene/toluene/chlorobenzene dioxygenase ferredoxin reductase component: X969_10945.
2. cis-1,2-Dihydrobenzene-1,2-diol => Catechol. cis-1,2-Dihydrobenzene-1,2-diol + NAD+ <=> Catechol + NADH + H+ (R00812, EC 1.3.1.19). Catalysed by cis-1,2-dihydrobenzene-1,2-diol/chlorobenzene dihydrodiol dehydrogenase: X969_10950.
3. New starting compound: Toluene => Toluene-cis-dihydrodiol. Toluene + Oxygen + NADH + H+ <=> Toluene-cis-dihydrodiol + NAD+ (R03559, EC 1.14.12.11). Catalysed by benzene/toluene/chlorobenzene dioxygenase subunit alpha: X969_10930; benzene/toluene/chlorobenzene dioxygenase subunit beta: X969_10935; benzene/toluene/chlorobenzene dioxygenase ferredoxin component: X969_10940; benzene/toluene/chlorobenzene dioxygenase ferredoxin reductase component: X969_10945.
4. Toluene-cis-dihydrodiol => 2,3-Dihydroxytoluene. Toluene-cis-dihydrodiol + NAD+ <=> 2,3-Dihydroxytoluene + NADH + H+ (R04088, EC 1.3.1.19). Catalysed by cis-1,2-dihydrobenzene-1,2-diol/chlorobenzene dihydrodiol dehydrogenase: X969_10950.

[Catechol ortho-cleavage, catechol => 3-oxoadipate (module M00568, complete in this genome)]
1. Catechol => cis,cis-Muconate. Catechol + Oxygen <=> cis,cis-Muconate (R00817, EC 1.13.11.1). Catalysed by catechol 1,2-dioxygenase: X969_13150, X969_15285.
2. cis,cis-Muconate <=> (S)-5-Oxo-2,5-dihydrofuran-2-acetate (R06989, EC 5.5.1.1). Catalysed by muconate cycloisomerase: X969_15295.
3. (S)-5-Oxo-2,5-dihydrofuran-2-acetate <=> 2-Oxo-2,3-dihydrofuran-5-acetate (R06990, EC 5.3.3.4). Catalysed by muconolactone D-isomerase: X969_15290.
4. 2-Oxo-2,3-dihydrofuran-5-acetate => 3-Oxoadipate. 2-Oxo-2,3-dihydrofuran-5-acetate + H2O <=> 3-Oxoadipate (R02991, EC 3.1.1.24). Catalysed by 3-oxoadipate enol-lactonase: X969_21035.

[Cymene degradation, p-cymene => p-cumate (module M00419, complete in this genome)]
1. p-Cymene => p-Cumic alcohol. p-Cymene + Oxygen + 2 Reduced ferredoxin + 2 H+ <=> p-Cumic alcohol + 2 Oxidized ferredoxin + H2O (R05266, EC 1.14.15.25). Catalysed by p-cymene methyl-monooxygenase: X969_10820; p-cymene methyl-monooxygenase electron transfer component: X969_10825.
2. p-Cumic alcohol => 4-Isopropylbenzaldehyde. p-Cumic alcohol + NAD+ <=> 4-Isopropylbenzaldehyde + NADH + H+ (R05232). Catalysed by p-cumic alcohol dehydrogenase: X969_10810.
3. 4-Isopropylbenzaldehyde => p-Cumate. 4-Isopropylbenzaldehyde + NAD+ + H2O <=> p-Cumate + NADH + H+ (R05235, EC 1.2.1.29). Catalysed by p-cumic aldehyde dehydrogenase: X969_10815.

[Further reactions]
- 2-Hydroxymuconate <=> gamma-Oxalocrotonate (R03966, EC 5.3.2.6). Catalysed by 4-oxalocrotonate tautomerase: X969_15010.
- 2-Hydroxy-2,4-pentadienoate => 4-Hydroxy-2-oxopentanoate. 2-Hydroxy-2,4-pentadienoate + H2O <=> 4-Hydroxy-2-oxopentanoate (R02601, EC 4.2.1.80). Catalysed by 2-keto-4-pentenoate hydratase: X969_10885, X969_10960.
- 4-Hydroxy-2-oxopentanoate => Pyruvate + Acetaldehyde. Acetaldehyde + Pyruvate <=> 4-Hydroxy-2-oxopentanoate (R00750, EC 4.1.3.39). Catalysed by 4-hydroxy 2-oxovalerate aldolase: X969_10895, X969_10970.
- Acetaldehyde => Acetyl-CoA. Acetaldehyde + CoA + NAD+ <=> Acetyl-CoA + NADH + H+ (R00228, EC 1.2.1.10). Catalysed by acetaldehyde dehydrogenase: X969_10890, X969_10965.
- 2-Hydroxy-5-methyl-cis,cis-muconate <=> 2-Oxo-5-methyl-cis-muconate (R05389, EC 5.3.2.6). Catalysed by 4-oxalocrotonate tautomerase: X969_15010.
- 5-Carboxymethyl-2-hydroxymuconate <=> 5-Carboxy-2-oxohept-3-enedioate (R04379, EC 5.3.3.10). Catalysed by 5-carboxymethyl-2-hydroxymuconate isomerase: X969_19300.
- 4-Methylcatechol => 3-Methyl-cis,cis-hexadienedioate. 4-Methylcatechol + Oxygen <=> 3-Methyl-cis,cis-hexadienedioate (R05299, EC 1.13.11.1). Catalysed by catechol 1,2-dioxygenase: X969_13150, X969_15285.
- 3-Methyl-cis,cis-hexadienedioate <=> 3-Methylmuconolactone (R09229, EC 5.5.1.1). Catalysed by muconate cycloisomerase: X969_15295.
- Toluate => cis-1,2-Dihydroxy-4-methylcyclohexa-3,5-diene-1-carboxylate. Toluate + Oxygen + NADPH + H+ <=> cis-1,2-Dihydroxy-4-methylcyclohexa-3,5-diene-1-carboxylate + NADP+ (R05291, EC 1.14.12.-). Catalysed by benzoate/toluate 1,2-dioxygenase subunit alpha: X969_13175; benzoate/toluate 1,2-dioxygenase subunit beta: X969_13170; benzoate/toluate 1,2-dioxygenase reductase component: X969_13165.
- cis-1,2-Dihydroxy-4-methylcyclohexa-3,5-diene-1-carboxylate => 4-Methylcatechol. cis-1,2-Dihydroxy-4-methylcyclohexa-3,5-diene-1-carboxylate + NADP+ <=> 4-Methylcatechol + CO2 + NADPH + H+ (R05293, EC 1.3.1.67). Catalysed by dihydroxycyclohexadiene carboxylate dehydrogenase: benD.
- 3,4-Dihydroxybenzoate => 3-Carboxy-cis,cis-muconate. 3,4-Dihydroxybenzoate + Oxygen <=> 3-Carboxy-cis,cis-muconate (R01631, EC 1.13.11.3). Catalysed by protocatechuate 3,4-dioxygenase, alpha subunit: X969_22095; protocatechuate 3,4-dioxygenase, beta subunit: X969_22100.
- 3-Carboxy-cis,cis-muconate => 2-Carboxy-2,5-dihydro-5-oxofuran-2-acetate. 2-Carboxy-2,5-dihydro-5-oxofuran-2-acetate <=> 3-Carboxy-cis,cis-muconate (R03307, EC 5.5.1.2). Catalysed by 3-carboxy-cis,cis-muconate cycloisomerase: X969_21040.
- 2-Carboxy-2,5-dihydro-5-oxofuran-2-acetate => 2-Oxo-2,3-dihydrofuran-5-acetate. 2-Carboxy-2,5-dihydro-5-oxofuran-2-acetate <=> 2-Oxo-2,3-dihydrofuran-5-acetate + CO2 (R03470, EC 4.1.1.44). Catalysed by 4-carboxymuconolactone decarboxylase: X969_03025, X969_15105, X969_21030.
- 4-Hydroxybenzoate => 3,4-Dihydroxybenzoate. 4-Hydroxybenzoate + Oxygen + NADPH + H+ <=> 3,4-Dihydroxybenzoate + NADP+ + H2O (R01298, EC 1.14.13.2). Catalysed by p-hydroxybenzoate 3-monooxygenase: X969_14520.
- Benzoate => (1R,6S)-1,6-Dihydroxycyclohexa-2,4-diene-1-carboxylate. Benzoate + NADPH + H+ + Oxygen <=> (1R,6S)-1,6-Dihydroxycyclohexa-2,4-diene-1-carboxylate + NADP+ (R05622, EC 1.14.12.10). Catalysed by benzoate/toluate 1,2-dioxygenase subunit alpha: X969_13175; benzoate/toluate 1,2-dioxygenase subunit beta: X969_13170; benzoate/toluate 1,2-dioxygenase reductase component: X969_13165.
- 2,3-Dihydroxytoluene => 2-Hydroxy-6-keto-2,4-heptadienoate. 2,3-Dihydroxytoluene + Oxygen <=> 2-Hydroxy-6-keto-2,4-heptadienoate (R04089, EC 1.13.11.-). Catalysed by 3-methylcatechol 2,3-dioxygenase: X969_10955.
- 2-Hydroxy-6-keto-2,4-heptadienoate => Acetate + 2-Hydroxy-2,4-pentadienoate. 2-Hydroxy-2,4-pentadienoate + Acetate <=> 2-Hydroxy-6-keto-2,4-heptadienoate + H2O (R05138, EC 3.7.1.25). Catalysed by 2-hydroxy-6-oxohepta-2,4-dienoate hydrolase: X969_10925.
- Phenol => 4-Hydroxybenzoate. 4-Hydroxybenzoate <=> Phenol + CO2 (R01238, EC 4.1.1.61). Catalysed by flavin prenyltransferase: X969_01165.
- epsilon-Caprolactone => 6-Hydroxyhexanoic acid. epsilon-Caprolactone + H2O <=> 6-Hydroxyhexanoic acid (R03751, EC 3.1.1.17). Catalysed by gluconolactonase: X969_06790.
- Styrene-cis-2,3-dihydrodiol => 3-Vinylcatechol. Styrene-cis-2,3-dihydrodiol + NAD+ <=> 3-Vinylcatechol + NADH + H+ (R05354, EC 1.3.1.19). Catalysed by cis-1,2-dihydrobenzene-1,2-diol/chlorobenzene dihydrodiol dehydrogenase: X969_10950.
- 1,4-Dichlorobenzene => 3,6-Dichloro-cis-1,2-dihydroxycyclohexa-3,5-diene. 1,4-Dichlorobenzene + Oxygen + NADH + H+ <=> 3,6-Dichloro-cis-1,2-dihydroxycyclohexa-3,5-diene + NAD+ (R05429, EC 1.14.12.26). Catalysed by benzene/toluene/chlorobenzene dioxygenase subunit alpha: X969_10930; benzene/toluene/chlorobenzene dioxygenase subunit beta: X969_10935; benzene/toluene/chlorobenzene dioxygenase ferredoxin component: X969_10940; benzene/toluene/chlorobenzene dioxygenase ferredoxin reductase component: X969_10945.
- 3,6-Dichloro-cis-1,2-dihydroxycyclohexa-3,5-diene => 3,6-Dichlorocatechol. 3,6-Dichloro-cis-1,2-dihydroxycyclohexa-3,5-diene + NAD+ <=> 3,6-Dichlorocatechol + NADH + H+ (R05397, EC 1.3.1.119). Catalysed by cis-1,2-dihydrobenzene-1,2-diol/chlorobenzene dihydrodiol dehydrogenase: X969_10950.
- 1,2,4-Trichlorobenzene => 3,4,6-Trichloro-cis-1,2-dihydroxycyclohexa-3,5-diene. 1,2,4-Trichlorobenzene + NADH + H+ + Oxygen <=> 3,4,6-Trichloro-cis-1,2-dihydroxycyclohexa-3,5-diene + NAD+ (R06831, EC 1.14.12.26). Catalysed by benzene/toluene/chlorobenzene dioxygenase subunit alpha: X969_10930; benzene/toluene/chlorobenzene dioxygenase subunit beta: X969_10935; benzene/toluene/chlorobenzene dioxygenase ferredoxin component: X969_10940; benzene/toluene/chlorobenzene dioxygenase ferredoxin reductase component: X969_10945.
- 3,4,6-Trichloro-cis-1,2-dihydroxycyclohexa-3,5-diene => 3,4,6-Trichlorocatechol. 3,4,6-Trichloro-cis-1,2-dihydroxycyclohexa-3,5-diene + NAD+ <=> 3,4,6-Trichlorocatechol + NADH + H+ (R06832, EC 1.3.1.119). Catalysed by cis-1,2-dihydrobenzene-1,2-diol/chlorobenzene dihydrodiol dehydrogenase: X969_10950.
- Chlorobenzene => 3-Chloro-cis-1,2-dihydroxycyclohexa-3,5-diene. Chlorobenzene + Oxygen + NADH + H+ <=> 3-Chloro-cis-1,2-dihydroxycyclohexa-3,5-diene + NAD+ (R06856, EC 1.14.12.26). Catalysed by benzene/toluene/chlorobenzene dioxygenase subunit alpha: X969_10930; benzene/toluene/chlorobenzene dioxygenase subunit beta: X969_10935; benzene/toluene/chlorobenzene dioxygenase ferredoxin component: X969_10940; benzene/toluene/chlorobenzene dioxygenase ferredoxin reductase component: X969_10945.
- 3-Chloro-cis-1,2-dihydroxycyclohexa-3,5-diene => 3-Chlorocatechol. 3-Chloro-cis-1,2-dihydroxycyclohexa-3,5-diene + NAD+ <=> 3-Chlorocatechol + NADH + H+ (R06857, EC 1.3.1.119). Catalysed by cis-1,2-dihydrobenzene-1,2-diol/chlorobenzene dihydrodiol dehydrogenase: X969_10950.
- 1-Hydroxymethylnaphthalene => 1-Naphthaldehyde. 1-Hydroxymethylnaphthalene + NAD+ <=> 1-Naphthaldehyde + NADH + H+ (R06917, EC 1.1.1.1). Catalysed by S-(hydroxymethyl)glutathione dehydrogenase / alcohol dehydrogenase: X969_04225; alcohol dehydrogenase, propanol-preferring: adhP (X969_16025).
- (2-Naphthyl)methanol => 2-Naphthaldehyde. (2-Naphthyl)methanol + NAD+ <=> 2-Naphthaldehyde + NADH + H+ (R06927, EC 1.1.1.1). Catalysed by S-(hydroxymethyl)glutathione dehydrogenase / alcohol dehydrogenase: X969_04225; alcohol dehydrogenase, propanol-preferring: adhP.
- 2-Fluorobenzoate => 6-Fluorocyclohexadiene-cis,cis-1,2-diol-1-carboxylate. 2-Fluorobenzoate + NADH + H+ + Oxygen <=> 6-Fluorocyclohexadiene-cis,cis-1,2-diol-1-carboxylate + NAD+ (R08101, EC 1.14.12.10). Catalysed by benzoate/toluate 1,2-dioxygenase subunit alpha: X969_13175; benzoate/toluate 1,2-dioxygenase subunit beta: X969_13170; benzoate/toluate 1,2-dioxygenase reductase component: X969_13165.
- 3-Fluorobenzoate => 5-Fluorocyclohexadiene-cis,cis-1,2-diol-1-carboxylate. 3-Fluorobenzoate + NADH + H+ + Oxygen <=> 5-Fluorocyclohexadiene-cis,cis-1,2-diol-1-carboxylate + NAD+ (R08109, EC 1.14.12.10). Catalysed by benzoate/toluate 1,2-dioxygenase subunit alpha: X969_13175; benzoate/toluate 1,2-dioxygenase subunit beta: X969_13170; benzoate/toluate 1,2-dioxygenase reductase component: X969_13165.
- 5-Fluorocyclohexadiene-cis,cis-1,2-diol-1-carboxylate => 4-Fluorocatechol. 5-Fluorocyclohexadiene-cis,cis-1,2-diol-1-carboxylate + NAD+ <=> 4-Fluorocatechol + NADH + CO2 + H+ (R08112, EC 1.3.1.25). Catalysed by dihydroxycyclohexadiene carboxylate dehydrogenase: benD.
- 4-Fluorobenzoate => 4-Fluorocyclohexadiene-cis,cis-1,2-diol-1-carboxylate. 4-Fluorobenzoate + NADH + H+ + Oxygen <=> 4-Fluorocyclohexadiene-cis,cis-1,2-diol-1-carboxylate + NAD+ (R08110, EC 1.14.12.10). Catalysed by benzoate/toluate 1,2-dioxygenase subunit alpha: X969_13175; benzoate/toluate 1,2-dioxygenase subunit beta: X969_13170; benzoate/toluate 1,2-dioxygenase reductase component: X969_13165.
- 4-Fluorocyclohexadiene-cis,cis-1,2-diol-1-carboxylate => 4-Fluorocatechol. 4-Fluorocyclohexadiene-cis,cis-1,2-diol-1-carboxylate + NAD+ <=> 4-Fluorocatechol + NADH + CO2 + H+ (R08113, EC 1.3.1.25). Catalysed by dihydroxycyclohexadiene carboxylate dehydrogenase: benD.

[Modules complete in this genome]
- Cumate degradation, p-cumate => 2-oxopent-4-enoate + 2-methylpropanoate (M00539)
- Benzene/toluene degradation, benzene => catechol / toluene => 3-methylcatechol (M00547)
- Cymene degradation, p-cymene => p-cumate (M00419)
- Benzoate degradation, benzoate => catechol / methylbenzoate => methylcatechol (M00551)
- Catechol ortho-cleavage, catechol => 3-oxoadipate (M00568)
